2-Acyl-sn-glycero-3-phosphoethanolamine (N-C12:0) metabolism (SMP0678057)

Organism: Haemophilus influenzae (strain ATCC 51907 / DSM 11121 / KW20 / Rd)
Category: Metabolite Pathway / Metabolic
Propagated by homology from SMP0653513

Summary:
The metabolism of 1-Acyl-sn-glycero-3-phosphoethanolamine compounds represents a tightly coordinated sequence of biosynthetic and degradative processes that connect lipid metabolism with central carbon pathways such as glycolysis. The pathway typically begins with the formation of glycerol 3-phosphate, generated through the NADPH-dependent reduction of dihydroxyacetone phosphate (DHAP) by glycerol-3-phosphate dehydrogenase, linking the lipid pathway to glycolytic intermediates. This glycerol 3-phosphate then serves as a foundational scaffold for phospholipid biosynthesis. In the first acylation step, glycerol-3-phosphate acyltransferase transfers an acyl group from a corresponding acyl-CoA (such as lauroyl-, myristoyl-, or palmitoyl-CoA) to the sn-1 position, producing a lysophosphatidic acid (LysoPA) species. A second acyl chain, typically unsaturated, is added at the sn-2 position by 1-acylglycerol-3-phosphate O-acyltransferase, forming a fully acylated phosphatidic acid (PA). This PA is then activated by CDP-diglyceride synthetase using cytidine triphosphate (CTP) to yield CDP-diacylglycerol (CDP-DG), a key intermediate in the biosynthesis of phospholipids. Through the action of phosphatidylserine synthase, L-serine is incorporated to form phosphatidylserine (PS), which is subsequently decarboxylated by phosphatidylserine decarboxylase to produce phosphatidylethanolamine (PE). This PE can then undergo N-acylation of its ethanolamine headgroup, catalyzed by phospholipase A1, which transfers an additional acyl group (often saturated) from an acyl-CoA to form 1-Acyl-sn-glycero-3-phosphoethanolamine (N-acyl-PE). At this point, the N-acyl-PE molecule may function as a membrane-associated signaling or structural lipid. However, it can also be routed back into central metabolism. Glycerophosphoryl diester phosphodiesterase hydrolyzes the compound to yield 1-acyl-sn-glycerol 3-phosphate, ethanolamine, and a proton. The liberated ethanolamine is further catabolized by ethanolamine ammonia-lyase, which converts it into acetaldehyde and ammonia. Acetaldehyde is then oxidized by acetaldehyde dehydrogenase in the presence of NAD⁺ and Coenzyme A to form acetyl-CoA, a core metabolic intermediate that feeds directly into the TCA cycle or glycolysis via the acetyl-CoA.